Starch and sucrose metabolism in an organism or community that the file does not name
Subsystem of Model Exported from COBRA Toolbox (emilpaulitz/PCM), a genome-scale metabolic model of an organism or community that the file does not name. It holds 51 reactions and 24 genes.

- H2O, water + alpha,alpha'-Trehalose 6-phosphate + 0.448082 prot_standard => Orthophosphate + 2 H+, proton + alpha,alpha-Trehalose in the chloroplast. trehalose-6-phosphate phosphohydrolase (EC 3.1.3.12), no gene assigned. Imported from aragem model, gpr from Uniprot
- Adenosine 5-triphosphate + H+, proton + Glucose 1-phosphate + 0.208838 prot_G00032 + 0.268301 prot_P55230 => Diphosphate, Pyrophosphate + ADP-Glucose in the chloroplast. G1P adenylyltransferase (EC 2.7.7.27), encoded by ATAre_2_1G14430 and At1g27680.
- Diphosphate, Pyrophosphate + UDP-Glucose + 0.0365105 prot_G00844 => Uridine triphosphate + H+, proton + Glucose 1-phosphate in the chloroplast. UDPG pyrophosphorylase (reversible) (EC 2.7.7.9), encoded by ATAre_2_3G51170.
- Uridine triphosphate + H+, proton + Glucose 1-phosphate + 0.0365105 prot_G00844 => Diphosphate, Pyrophosphate + UDP-Glucose in the chloroplast. UDPG pyrophosphorylase (EC 2.7.7.9), encoded by ATAre_2_3G51170.
- UDP-Glucose + Starch, X+1 glucose units + 1.21006 prot_G00330 => Uridine diphosphate + H+, proton + Starch, X+2 glucose units in the chloroplast. UDP-glucose:glycogen 4-alpha-D-glucosyltransferase (EC 2.4.1.242), encoded by ATAre_2_1G39140.
- Uridine diphosphate + H+, proton + Sucrose + 0.647426 prot_Q00917 => UDP-Glucose + D-Fructose in the chloroplast. UDP-glucose:D-fructose 2-alpha-D-glucosyltransferase (reversible) (EC 2.4.1.13), encoded by At5g49190. Evidence and GPR from Uniprot or BRENDA
- UDP-Glucose + Starch, X+2 glucose units + 1.21006 prot_G00330 => Uridine diphosphate + H+, proton + Starch, X+3 glucose units in the chloroplast. UDP-glucose:glycogen 4-alpha-D-glucosyltransferase (EC 2.4.1.242), encoded by ATAre_2_1G39140.
- Adenosine 5-triphosphate + H+, proton + Glucose 1-phosphate + 0.208838 prot_G00032 + 0.228002 prot_G00456 => Diphosphate, Pyrophosphate + ADP-Glucose in the chloroplast. G1P adenylyltransferase (EC 2.7.7.27), encoded by ATAre_2_1G14430 and ATAre_2_2G21420.
- H2O, water + ADP-Glucose + 1.50063 prot_Q9SZ63 => Adenosine 5-monophosphate + 2 H+, proton + Glucose 1-phosphate in the chloroplast. ADP-glucose glucose-1-phosphohydrolase (EC 3.6.1.21), encoded by At4g11980. Imported from aragem model, gpr from Uniprot
- Adenosine 5-triphosphate + H+, proton + Glucose 1-phosphate + 0.208838 prot_G00032 + 0.225247 prot_G01362 => Diphosphate, Pyrophosphate + ADP-Glucose in the chloroplast. G1P adenylyltransferase (EC 2.7.7.27), encoded by ATAre_2_1G14430 and ATAre_2_5G26670.
- H2O, water + ADP-Glucose + 0.0610936 prot_G00686 => Adenosine 5-diphosphate + H+, proton + Starch, X+1 glucose units in the chloroplast. starch synthase (EC 2.4.1.21), encoded by ATAre_2_3G10220.
- Adenosine 5-triphosphate + H+, proton + Glucose 1-phosphate + 0.220574 prot_G01202 + 0.268301 prot_P55230 => Diphosphate, Pyrophosphate + ADP-Glucose in the chloroplast. G1P adenylyltransferase (EC 2.7.7.27), encoded by At1g27680 and ATAre_2_5G46860.
- H2O, water + ADP-Glucose + 0.0825709 prot_G01166 => Adenosine 5-diphosphate + H+, proton + Starch, X+1 glucose units in the chloroplast. starch synthase (EC 2.4.1.21), encoded by ATAre_2_4G25660.
- Adenosine 5-triphosphate + H+, proton + Glucose 1-phosphate + 0.228002 prot_G00456 + 0.220574 prot_G01202 => Diphosphate, Pyrophosphate + ADP-Glucose in the chloroplast. G1P adenylyltransferase (EC 2.7.7.27), encoded by ATAre_2_2G21420 and ATAre_2_5G46860.
- H2O, water + ADP-Glucose + 0.0503312 prot_G01547 => Adenosine 5-diphosphate + H+, proton + Starch, X+1 glucose units in the chloroplast. starch synthase (EC 2.4.1.21), encoded by ATAre_2_5G30940.
- Adenosine 5-triphosphate + H+, proton + Glucose 1-phosphate + 0.220574 prot_G01202 + 0.225247 prot_G01362 => Diphosphate, Pyrophosphate + ADP-Glucose in the chloroplast. G1P adenylyltransferase (EC 2.7.7.27), encoded by ATAre_2_5G26670 and ATAre_2_5G46860.
- ADP-Glucose + Starch, X+1 glucose units + 0.0610936 prot_G00686 => Adenosine 5-diphosphate + H+, proton + Starch, X+2 glucose units in the chloroplast. starch synthase (EC 2.4.1.21), encoded by ATAre_2_3G10220.
- Adenosine 5-triphosphate + H+, proton + D-Fructose + 0.00129479 prot_Q9C524 => Adenosine 5-diphosphate + D-Fructose 6-phosphate in the chloroplast. ATP:D-fructose 6-phosphotransferase (EC 2.7.1.1, 2.7.1.4), encoded by At1g66430.
- UDP-Glucose + D-Fructose 6-phosphate + 0.448082 prot_standard => Uridine diphosphate + H+, proton + Sucrose 6'-phosphate in the chloroplast. UDP-glucose:D-fructose-6-phosphate 2-alpha-D-glucosyltransferase (EC 2.4.1.14), no gene assigned. Evidence and GPR from Uniprot or BRENDA
- 2 H+, proton + Glucose 1-phosphate + 0.116747 prot_G01414 => D-Glucose 6-phosphate in the chloroplast. alpha-D-glucose 1,6-phosphomutase (EC 5.4.2.2), encoded by ATAre_2_5G50170.
- D-Glucose 6-phosphate + 0.00563181 prot_G01040 => D-Fructose 6-phosphate in the chloroplast. D-glucose-6-phosphate aldose-ketose-isomerase (EC 5.3.1.9), encoded by ATAre_2_4G31440.
- D-Fructose 6-phosphate + 0.0239568 prot_G01040 => D-Glucose 6-phosphate in the chloroplast. D-glucose-6-phosphate aldose-ketose-isomerase (reversible) (EC 5.3.1.9), encoded by ATAre_2_4G31440.
- D-Glucose 6-phosphate + 0.0396001 prot_G01414 => 2 H+, proton + Glucose 1-phosphate in the chloroplast. alpha-D-glucose 1,6-phosphomutase (reversible) (EC 5.4.2.2), encoded by ATAre_2_5G50170.
- Glucose 1-phosphate + 0.116747 prot_G01414 => beta-D-glucose 6-phosphate in the chloroplast. Phosphoglucomutase (reversible) (EC 5.4.2.2), encoded by ATAre_2_5G50170.
- beta-D-glucose 6-phosphate + 0.0396001 prot_G01414 => Glucose 1-phosphate in the chloroplast. Phosphoglucomutase (EC 5.4.2.2), encoded by ATAre_2_5G50170.
- Glucose 1-phosphate + Starch, X+2 glucose units + 0.180486 prot_G00362 => Orthophosphate + Starch, X+3 glucose units in the chloroplast. 1,4-alpha-D-Glucan:orthophosphate alpha-D-glucosyltransferase (reversible) (EC 3.2.1.1, 2.4.1.1), encoded by ATAre_2_1G61950.
- 2 Starch, X+3 glucose units + 0.0258515 prot_G01443 => Glucose + Starch, X+5 glucose units in the chloroplast. disproportionating enzyme (EC 2.4.1.25), encoded by ATAre_2_5G62950.
- H2O, water + Starch, X+5 glucose units + 0.0184716 prot_G00362 + 0.0144462 prot_Q8L762 => Maltose + Starch, X+3 glucose units in the chloroplast. amylase (EC 3.2.1.1, 3.2.1.2), encoded by ATAre_2_1G61950 and At2g32290.
- Maltose + Starch, X+1 glucose units + 11.5338 prot_G01443 => Glucose + Starch, X+2 glucose units in the chloroplast. disproportionating enzyme (EC 2.4.1.25), encoded by ATAre_2_5G62950.
- Maltose + Starch, X+2 glucose units + 11.5338 prot_G01443 => Glucose + Starch, X+3 glucose units in the chloroplast. disproportionating enzyme (EC 2.4.1.25), encoded by ATAre_2_5G62950.
- Orthophosphate + Starch, X+3 glucose units + 0.277182 prot_G00362 => Glucose 1-phosphate + Starch, X+2 glucose units in the chloroplast. 1,4-alpha-D-Glucan:orthophosphate alpha-D-glucosyltransferase (EC 3.2.1.1, 2.4.1.1), encoded by ATAre_2_1G61950.
- Orthophosphate + Starch, X+2 glucose units + 0.277182 prot_G00362 + 0.309883 prot_Q9SD76 => Glucose 1-phosphate + Starch, X+1 glucose units in the chloroplast. (starch) phosphorylase (EC 3.2.1.1, 2.4.1.1), encoded by ATAre_2_1G61950 and At3g46970.
- ADP-Glucose + Starch, X+1 glucose units + 0.0825709 prot_G01166 => Adenosine 5-diphosphate + H+, proton + Starch, X+2 glucose units in the chloroplast. starch synthase (EC 2.4.1.21), encoded by ATAre_2_4G25660.
- ADP-Glucose + Starch, X+2 glucose units + 0.0610936 prot_G00686 => Adenosine 5-diphosphate + H+, proton + Starch, X+3 glucose units in the chloroplast. starch synthase (EC 2.4.1.21), encoded by ATAre_2_3G10220.
- H2O, water + Starch, X+3 glucose units + 0.0184716 prot_G00362 + 0.0144462 prot_Q8L762 => Maltose + Starch, X+1 glucose units in the chloroplast. amylase (EC 3.2.1.1, 3.2.1.2), encoded by ATAre_2_1G61950 and At2g32290.
- ADP-Glucose + Starch, X+1 glucose units + 0.0503312 prot_G01547 => Adenosine 5-diphosphate + H+, proton + Starch, X+2 glucose units in the chloroplast. starch synthase (EC 2.4.1.21), encoded by ATAre_2_5G30940.
- ADP-Glucose + Starch, X+2 glucose units + 0.0825709 prot_G01166 => Adenosine 5-diphosphate + H+, proton + Starch, X+3 glucose units in the chloroplast. starch synthase (EC 2.4.1.21), encoded by ATAre_2_4G25660.
- H2O, water + Starch, X+3 glucose units + 0.0184716 prot_G00362 + 0.0115862 prot_G00712 => Maltose + Starch, X+1 glucose units in the chloroplast. amylase (EC 3.2.1.1, 3.2.1.2), encoded by ATAre_2_1G61950 and ATAre_2_3G32990.
- H2O, water + Starch, X+3 glucose units + 0.0184716 prot_G00362 + 0.0112177 prot_G01024 => Maltose + Starch, X+1 glucose units in the chloroplast. amylase (EC 3.2.1.1, 3.2.1.2), encoded by ATAre_2_1G61950 and ATAre_2_4G10550.
- H2O, water + Starch, X+3 glucose units + 0.0184716 prot_G00362 + 0.0121664 prot_P25853 => Maltose + Starch, X+1 glucose units in the chloroplast. amylase (EC 3.2.1.1, 3.2.1.2), encoded by ATAre_2_1G61950 and At4g15210.
- H2O, water + Starch, X+3 glucose units + 0.0184716 prot_G00362 + 0.0133145 prot_O23553 => Maltose + Starch, X+1 glucose units in the chloroplast. amylase (EC 3.2.1.1, 3.2.1.2), encoded by ATAre_2_1G61950 and At4g17090.
- H2O, water + Starch, X+3 glucose units + 0.0184716 prot_G00362 + 0.0126478 prot_Q8VYW2 => Maltose + Starch, X+1 glucose units in the chloroplast. amylase (EC 3.2.1.1, 3.2.1.2), encoded by ATAre_2_1G61950 and At5g18670.
- ADP-Glucose + Starch, X+2 glucose units + 0.0503312 prot_G01547 => Adenosine 5-diphosphate + H+, proton + Starch, X+3 glucose units in the chloroplast. starch synthase (EC 2.4.1.21), encoded by ATAre_2_5G30940.
- H2O, water + Starch, X+5 glucose units + 0.0184716 prot_G00362 + 0.0115862 prot_G00712 => Maltose + Starch, X+3 glucose units in the chloroplast. amylase (EC 3.2.1.1, 3.2.1.2), encoded by ATAre_2_1G61950 and ATAre_2_3G32990.
- H2O, water + Starch, X+5 glucose units + 0.0184716 prot_G00362 + 0.0112177 prot_G01024 => Maltose + Starch, X+3 glucose units in the chloroplast. amylase (EC 3.2.1.1, 3.2.1.2), encoded by ATAre_2_1G61950 and ATAre_2_4G10550.
- H2O, water + Starch, X+5 glucose units + 0.0184716 prot_G00362 + 0.0121664 prot_P25853 => Maltose + Starch, X+3 glucose units in the chloroplast. amylase (EC 3.2.1.1, 3.2.1.2), encoded by ATAre_2_1G61950 and At4g15210.
- H2O, water + Starch, X+5 glucose units + 0.0184716 prot_G00362 + 0.0133145 prot_O23553 => Maltose + Starch, X+3 glucose units in the chloroplast. amylase (EC 3.2.1.1, 3.2.1.2), encoded by ATAre_2_1G61950 and At4g17090.
- H2O, water + Starch, X+5 glucose units + 0.0184716 prot_G00362 + 0.0126478 prot_Q8VYW2 => Maltose + Starch, X+3 glucose units in the chloroplast. amylase (EC 3.2.1.1, 3.2.1.2), encoded by ATAre_2_1G61950 and At5g18670.
- H2O, water + Sucrose 6'-phosphate + 0.448082 prot_standard => Orthophosphate + 2 H+, proton + Sucrose in the chloroplast. sucrose-6F-phosphate phosphohydrolase (EC 3.1.3.24), no gene assigned. Evidence and GPR from Uniprot or BRENDA
- H2O, water + Sucrose + 0.448082 prot_standard => Glucose + D-Fructose in the chloroplast. sucrose glucohydrolase (EC 3.2.1.10, 3.2.1.20, 3.2.1.26, 3.2.1.48), no gene assigned. Evidence and GPR from Uniprot or BRENDA
- UDP-Glucose + D-Fructose + 0.647426 prot_Q00917 => Uridine diphosphate + H+, proton + Sucrose in the chloroplast. UDP-glucose:D-fructose 2-alpha-D-glucosyltransferase (EC 2.4.1.13), encoded by At5g49190. Evidence and GPR from Uniprot or BRENDA

Genes: ATAre_2_1G14430, At1g27680, ATAre_2_2G21420, ATAre_2_5G26670, ATAre_2_5G46860, ATAre_2_5G62950, ATAre_2_5G50170, ATAre_2_1G39140, At1g66430, ATAre_2_4G31440, At5g49190, At4g11980, ATAre_2_1G61950, At3g46970, ATAre_2_3G10220, ATAre_2_4G25660, ATAre_2_5G30940, ATAre_2_3G51170, At2g32290, ATAre_2_3G32990, ATAre_2_4G10550, At4g15210, At4g17090, At5g18670